allWorkspace (diCenzo-Lab/011_2023_Soybean_FBA): Reactions with no subsystem (part 3 of 10)
Organism: an organism or community that the file does not name
1366 reactions and 5133 genes.

reaction | equation | compartment | EC | gene rule | PMID
Leave_MNXR152952_c: Leave R RXN-12332 c | Leave_CPD-6082 + Leave_NAD + Leave_WATER => Leave_B-ALANINE + Leave_NADH + 2 Leave_PROTON | cytosol | - | Leave_GN7V-50376 or Leave_GN7V-48797 | -
Leave_MNXR123879_c: Leave R SERINE--TRNA-LIGASE-RXN c | Leave_ATP + Leave_PROTON + Leave_SER-tRNAs + Leave_SER => Leave_AMP + Leave_Charged-SER-tRNAs + Leave_PPI | cytosol | - | Leave_GN7V-56926 or Leave_GN7V-44638 or Leave_GN7V-43547 or Leave_GN7V-42738 | -
Leave_MNXR104240_c: Leave R SULFATE-ADENYLYLTRANS-RXN c | Leave_ATP + Leave_PROTON + Leave_SULFATE => Leave_APS + Leave_PPI | cytosol | - | Leave_GN7V-45513 or Leave_GN7V-49196 or Leave_GN7V-48687 or Leave_GN7V-45934 | -
Leave_MNXR104908_c: Leave R THI-P-SYN-RXN c | Leave_AMINO-HYDROXYMETHYL-METHYLPYRIMIDINE-PP + Leave_PROTON + Leave_THZ-P => Leave_PPI + Leave_THIAMINE-P | cytosol | - | Leave_GN7V-63291 or Leave_GN7V-44814 or Leave_GN7V-65539 or Leave_GN7V-66546 or Leave_GN7V-66623 | -
Leave_MNXR104823_c: Leave R RXNQT-4191 c | Leave_THIAMINE-P + Leave_WATER => Leave_Pi + Leave_THIAMINE | cytosol | - | - | -
Leave_MNXR104901_c: Leave R THIAMINASE-RXN c | Leave_THIAMINE + Leave_WATER => Leave_HMP + Leave_PROTON + Leave_THZ | cytosol | - | Leave_GN7V-65490 or Leave_GN7V-66638 | -
Leave_MNXR123912_c: Leave R THREONINE--TRNA-LIGASE-RXN c | Leave_ATP + Leave_PROTON + Leave_THR-tRNAs + Leave_THR => Leave_AMP + Leave_Charged-THR-tRNAs + Leave_PPI | cytosol | - | Leave_GN7V-64580 or Leave_GN7V-45962 or Leave_GN7V-54521 or Leave_GN7V-55657 or Leave_GN7V-63665 | -
Leave_MNXR147593_c: Leave R TRANS-CINNAMATE-4-MONOOXYGENASE-RXN c | Leave_CPD-674 + Leave_NADPH + Leave_OXYGEN-MOLECULE + Leave_PROTON => Leave_COUMARATE + Leave_NADP + Leave_WATER | cytosol | - | Leave_GN7V-61551 or Leave_GN7V-46708 or Leave_GN7V-58916 or Leave_GN7V-59177 | -
Leave_MNXR101474_c: Leave R METHIONINE-GAMMA-LYASE-RXN c | Leave_MET + Leave_WATER => Leave_2-OXOBUTANOATE + Leave_AMMONIUM + Leave_CPD-7671 | cytosol | - | Leave_GN7V-46373 or Leave_GN7V-57871 or Leave_GN7V-42135 or Leave_GN7V-64903 or Leave_GN7V-66305 | -
Leave_MNXR145712_c: Leave R METHYLTHIOADENOSINE-NUCLEOSIDASE-RXN c | Leave_5-METHYLTHIOADENOSINE + Leave_WATER => Leave_ADENINE + Leave_CPD-560 | cytosol | - | Leave_GN7V-64960 or Leave_GN7V-67102 or Leave_GN7V-67172 or Leave_GN7V-67238 or Leave_GN7V-53658 or Leave_GN7V-59527 or Leave_GN7V-60132 or Leave_GN7V-60220 | -
Leave_MNXR145725_c: Leave R 5-METHYLTHIORIBOSE-KINASE-RXN c | Leave_ATP + Leave_CPD-560 => Leave_ADP + Leave_CPD-444 + Leave_PROTON | cytosol | - | Leave_GN7V-45356 or Leave_GN7V-53703 or Leave_GN7V-55632 | -
Leave_MNXR124075_c: Leave R TRYPTOPHAN--TRNA-LIGASE-RXN c | Leave_ATP + Leave_PROTON + Leave_TRP-tRNAs + Leave_TRP => Leave_AMP + Leave_Charged-TRP-tRNAs + Leave_PPI | cytosol | - | Leave_GN7V-42404 or Leave_GN7V-49182 or Leave_GN7V-56499 or Leave_GN7V-58448 | -
Leave_MNXR146690_c: Leave R UDP-GLUCURONATE-DECARBOXYLASE-RXN c | Leave_PROTON + Leave_UDP-GLUCURONATE => Leave_CARBON-DIOXIDE + Leave_UDP-D-XYLOSE | cytosol | - | Leave_GN7V-40664 or Leave_GN7V-44636 or Leave_GN7V-45271 or Leave_GN7V-45376 or Leave_GN7V-46065 or Leave_GN7V-46578 or Leave_GN7V-48249 or Leave_GN7V-49980 or Leave_GN7V-50932 or Leave_GN7V-51211 or Leave_GN7V-51216 or Leave_GN7V-51441 or Leave_GN7V-54157 or Leave_GN7V-56714 or Leave_GN7V-57525 or Leave_GN7V-57905 or Leave_GN7V-60780 or Leave_GN7V-61490 or Leave_GN7V-62779 or Leave_GN7V-63285 or Leave_GN7V-63500 or Leave_GN7V-64043 | -
Leave_MNXR105091_c: Leave R UREIDOGLYCOLATE-HYDROLASE-RXN c | Leave_CPD-1091 + 2 Leave_PROTON + Leave_WATER => 2 Leave_AMMONIUM + Leave_CARBON-DIOXIDE + Leave_GLYOX | cytosol | - | Leave_GN7V-43624 or Leave_GN7V-47325 or Leave_GN7V-60603 | -
Leave_MNXR106681_c: Leave UREIDOGLYCOLATE-LYASE-RXN c | Leave_CPD-1091 <=> Leave_GLYOX + Leave_UREA | cytosol | - | - | -
Leave_MNXR124096_c: Leave R VALINE--TRNA-LIGASE-RXN c | Leave_ATP + Leave_PROTON + Leave_VAL-tRNAs + Leave_VAL => Leave_AMP + Leave_Charged-VAL-tRNAs + Leave_PPI | cytosol | - | Leave_GN7V-65895 or Leave_GN7V-52063 or Leave_GN7V-53764 or Leave_GN7V-54596 or Leave_GN7V-59146 or Leave_GN7V-61830 | -
TSR_PROTON | 0.25 Leave_ATP + 0.75 Leave_PROTON + 0.25 Root_ATP => 0.25 Leave_ADP + 0.25 Leave_Pi + 0.25 Root_ADP + 1.25 Root_PROTON + 0.25 Root_Pi | cytosol | - | - | -
Leave_CMPKI-RXN_c: Leave R CMPKI-RXN c | Leave_ATP + Leave_CMP <=> Leave_ADP + Leave_CDP | cytosol | - | Leave_GN7V-54701 or Leave_GN7V-57850 | -
Leave_MNXR101940_c: Leave R DADPKIN-RXN c | Leave_ATP + Leave_DADP <=> Leave_ADP + Leave_DATP | cytosol | - | Leave_GN7V-45814 or Leave_GN7V-63860 | -
Leave_MNXR101939_c: Leave R DCDPKIN-RXN c | Leave_ATP + Leave_DCDP <=> Leave_ADP + Leave_DCTP | cytosol | - | Leave_GN7V-45814 or Leave_GN7V-63860 | -
Leave_MNXR96118_c: Leave R DGDPKIN-RXN c | Leave_ATP + Leave_DGDP <=> Leave_ADP + Leave_DGTP | cytosol | - | Leave_GN7V-45814 or Leave_GN7V-63860 | -
Leave_MNXR101937_c: Leave R DTDPKIN-RXN c | Leave_ATP + Leave_TDP <=> Leave_ADP + Leave_TTP | cytosol | - | Leave_GN7V-45814 or Leave_GN7V-63860 | -
Leave_MNXR97804_c: Leave R DTMPKI-RXN c | Leave_ATP + Leave_TMP <=> Leave_ADP + Leave_TDP | cytosol | - | Leave_GN7V-55791 | -
Leave_MNXR102538_c: Leave R PHOSGLYPHOS-RXN c | Leave_ATP + Leave_G3P <=> Leave_ADP + Leave_DPG | cytosol | - | Leave_GN7V-41144 or Leave_GN7V-48188 or Leave_GN7V-48876 or Leave_GN7V-51855 or Leave_GN7V-54103 or Leave_GN7V-62886 | -
Leave_MNXR96129_c: Leave R RXN-10862 c | Leave_ADP + Leave_WATER => Leave_AMP + Leave_PROTON + Leave_Pi | cytosol | - | Leave_GN7V-45860 or Leave_GN7V-61299 or Leave_GN7V-61016 or Leave_GN7V-63180 or Leave_GN7V-52817 or Leave_GN7V-43746 or Leave_GN7V-52917 | -
Leave_MNXR150040_c: Leave R RXNQT-4141 c | Leave_GDP-L-GALACTOSE + Leave_Pi => Leave_CPDQT-4 + Leave_GDP + Leave_PROTON | cytosol | - | Leave_GN7V-42813 or Leave_GN7V-53190 or Leave_GN7V-53871 or Leave_GN7V-60188 | -
Leave_MNXR150034_c: Leave R RXNQT-4142 c | Leave_CPDQT-4 + Leave_WATER => Leave_L-Galactopyranose + Leave_Pi | cytosol | - | Leave_GN7V-62723 or Leave_GN7V-47104 or Leave_GN7V-55181 or Leave_GN7V-60803 or Leave_GN7V-41122 | -
Leave_MNXR150036_c: Leave R RXN-1884 c | Leave_L-Galactopyranose + Leave_NAD => Leave_CPD-330 + Leave_NADH + Leave_PROTON | cytosol | - | Leave_GN7V-55812 or Leave_GN7V-60351 | -
Leave_MNXR97053_c: Leave R RXN-7913 c | Leave_ATP + Leave_DCMP <=> Leave_ADP + Leave_DCDP | cytosol | - | Leave_GN7V-54701 or Leave_GN7V-57850 | -
TRS_PROTON | 0.25 Leave_ATP + 0.25 Root_ATP + 0.75 Root_PROTON => 0.25 Leave_ADP + 1.25 Leave_PROTON + 0.25 Leave_Pi + 0.25 Root_ADP + 0.25 Root_Pi | cytosol | - | - | -
Root_MNXR146316_c: Root R ADPREDUCT-RXN c | Root_DADP + Root_Ox-Thioredoxin + Root_WATER <=> Root_ADP + Root_Red-Thioredoxin | cytosol | - | - | -
Root_MNXR101936_c: Root R CDPKIN-RXN c | Root_ATP + Root_CDP <=> Root_ADP + Root_CTP | cytosol | - | Root_GN7V-52215 or Root_GN7V-45814 or Root_GN7V-63860 or Root_GN7V-56959 | -
Root_MNXR103119_c: Root R P-PANTOCYSLIG-RXN c | Root_4-P-PANTOTHENATE + Root_CTP + Root_CYS => Root_CMP + Root_PPI + Root_PROTON + Root_R-4-PHOSPHOPANTOTHENOYL-L-CYSTEINE | cytosol | - | Root_GN7V-48857 or Root_GN7V-62868 | -
Root_MNXR107297_c: Root R 2.7.1.90-RXN c | Root_FRUCTOSE-6P + Root_PPI <=> Root_FRUCTOSE-16-DIPHOSPHATE + Root_PROTON + Root_Pi | cytosol | - | Root_GN7V-41729 or Root_GN7V-42592 or Root_GN7V-43959 or Root_GN7V-44369 or Root_GN7V-51164 or Root_GN7V-52282 or Root_GN7V-52417 or Root_GN7V-52437 or Root_GN7V-54647 or Root_GN7V-55758 or Root_GN7V-55937 or Root_GN7V-63268 | -
Root_MNXR144998_c: Root R 1.1.1.271-RXN c | Root_GDP-4-DEHYDRO-6-DEOXY-D-MANNOSE + Root_NADPH + Root_PROTON => Root_CPD-13118 + Root_NADP | cytosol | - | Root_GN7V-59843 or Root_GN7V-61539 | -
Root_MNXR147145_c: Root R 1.2.1.9-RXN c | Root_GAP + Root_NADP + Root_WATER => Root_G3P + Root_NADPH + 2 Root_PROTON | cytosol | - | Root_GN7V-40845 or Root_GN7V-59457 or Root_GN7V-59982 | -
Root_MNXR107034_c: Root R 3-PHOSPHOGLYCERATE-PHOSPHATASE-RXN c | Root_G3P + Root_WATER => Root_GLYCERATE + Root_Pi | cytosol | - | Root_GN7V-42958 | -
TRS_Pi | 0.25 Leave_ATP + 0.25 Root_ATP + 0.75 Root_Pi => 0.25 Leave_ADP + 0.25 Leave_PROTON + 1.25 Leave_Pi + 0.25 Root_ADP + 0.25 Root_PROTON | cytosol | - | - | -
Root_MNXR145220_c: Root R 1.1.1.34-RXN c | Root_3-HYDROXY-3-METHYL-GLUTARYL-COA + 2 Root_NADPH + 2 Root_PROTON => Root_CO-A + Root_MEVALONATE + 2 Root_NADP | cytosol | - | Root_GN7V-40990 or Root_GN7V-42086 or Root_GN7V-42849 or Root_GN7V-46487 or Root_GN7V-48396 or Root_GN7V-55421 or Root_GN7V-56510 or Root_GN7V-57328 | -
Root_MNXR94998_c: Root R 4-COUMARATE--COA-LIGASE-RXN c | Root_ATP + Root_CO-A + Root_COUMARATE => Root_AMP + Root_P-COUMAROYL-COA + Root_PPI | cytosol | - | Root_GN7V-64294 or Root_GN7V-64041 or Root_GN7V-55874 or Root_GN7V-56289 or Root_GN7V-44532 or Root_GN7V-62463 or Root_GN7V-42736 or Root_GN7V-47330 or Root_GN7V-44586 or Root_GN7V-54983 or Root_GN7V-47573 or Root_GN7V-46125 or Root_GN7V-52216 or Root_GN7V-50622 or Root_GN7V-55463 or Root_GN7V-50616 or Root_GN7V-50615 or Root_GN7V-62128 or Root_GN7V-42917 or Root_GN7V-42246 or Root_GN7V-41835 or Root_GN7V-53578 or Root_GN7V-53269 or Root_GN7V-59036 or Root_GN7V-54556 or Root_GN7V-64859 | -
Root_MNXR152166_c: Root R GLUC1PURIDYLTRANS-RXN c | Root_GLC-1-P + Root_PROTON + Root_UTP <=> Root_CPD-12575 + Root_PPI | cytosol | - | Root_GN7V-64723 or Root_GN7V-65436 or Root_GN7V-65589 or Root_GN7V-65596 or Root_GN7V-66439 or Root_GN7V-40817 or Root_GN7V-45228 or Root_GN7V-45456 or Root_GN7V-47282 or Root_GN7V-49374 or Root_GN7V-50179 or Root_GN7V-58655 or Root_GN7V-58921 or Root_GN7V-61156 | -
Root_MNXR145268_c: Root R HYPOXANPRIBOSYLTRAN-RXN c | Root_IMP + Root_PPI => Root_HYPOXANTHINE + Root_PRPP | cytosol | - | Root_GN7V-46076 or Root_GN7V-51207 | -
Root_MNXR145262_c: Root R RXN-7682 c | Root_HYPOXANTHINE + Root_NAD + Root_WATER => Root_NADH + Root_PROTON + Root_XANTHINE | cytosol | - | Root_GN7V-50741 or Root_GN7V-55842 | -
Root_MNXR114983_c: Root R 1.5.1.20-RXN c | Root_METHYLENE-THF + Root_NADH + Root_PROTON => Root_5-METHYL-THF + Root_NAD | cytosol | - | Root_GN7V-52161 or Root_GN7V-63761 | -
Root_MNXR114890_c: Root R 1.1.1.255-RXN c | Root_MANNITOL + Root_NAD => Root_CPD-15373 + Root_NADH + Root_PROTON | cytosol | - | - | -
Root_MNXR144948_c: Root R GAPOXNPHOSPHN-RXN c | Root_GAP + Root_NAD + Root_Pi <=> Root_DPG + Root_NADH + Root_PROTON | cytosol | - | Root_GN7V-46171 or Root_GN7V-44444 or Root_GN7V-54075 or Root_GN7V-57445 or Root_GN7V-53553 or Root_GN7V-66521 or Root_GN7V-45370 or Root_GN7V-47655 or Root_GN7V-49632 or Root_GN7V-51082 or Root_GN7V-51273 or Root_GN7V-56340 or Root_GN7V-58526 or Root_GN7V-58711 or Root_GN7V-59014 or Root_GN7V-60975 | -
Root_PYRROLINECARBREDUCT-RXN-NAD_c: Root R PYRROLINECARBREDUCT-RXN-NAD c | Root L-DELTA1-PYRROLINE 5-CARBOXYLATE + Root_NADH + 2 Root_PROTON => Root_NAD + Root_PRO | cytosol | - | Root_GN7V-47126 or Root_GN7V-56268 | -
Root_MNXR116156_c: Root R PROLINE--TRNA-LIGASE-RXN c | Root_ATP + Root_PRO-tRNAs + Root_PROTON + Root_PRO => Root_AMP + Root_Charged-PRO-tRNAs + Root_PPI | cytosol | - | Root_GN7V-65681 or Root_GN7V-66667 or Root_GN7V-66917 or Root_GN7V-40866 or Root_GN7V-42689 or Root_GN7V-48222 or Root_GN7V-48878 or Root_GN7V-62121 | -
Root_MNXR145285_c: Root R INORGPYROPHOSPHAT-RXN c | Root_PPI + Root_WATER => Root_PROTON + 2 Root_Pi | cytosol | - | Root_GN7V-46444 or Root_GN7V-49466 or Root_GN7V-46090 or Root_GN7V-64113 or Root_GN7V-62885 or Root_GN7V-45335 or Root_GN7V-56475 or Root_GN7V-59272 or Root_GN7V-47792 or Root_GN7V-47565 or Root_GN7V-47076 or Root_GN7V-53102 or Root_GN7V-53619 or Root_GN7V-65081 or Root_GN7V-65632 or Root_GN7V-66359 or Root_GN7V-41666 or Root_GN7V-42119 or Root_GN7V-43763 or Root_GN7V-45923 or Root_GN7V-49114 or Root_GN7V-49735 or Root_GN7V-50412 or Root_GN7V-51924 or Root_GN7V-52041 or Root_GN7V-52653 or Root_GN7V-52861 or Root_GN7V-54500 or Root_GN7V-55259 or Root_GN7V-55782 or Root_GN7V-56148 or Root_GN7V-56190 or Root_GN7V-56434 or Root_GN7V-58080 or Root_GN7V-59401 or Root_GN7V-59535 or Root_GN7V-60217 or Root_GN7V-60448 or Root_GN7V-60665 or Root_GN7V-61407 or Root_GN7V-63272 or Root_GN7V-64459 | -
Root_MNXR148669_c: Root R 1.14.13.36-RXN c | Root_4-COUMAROYLQUINATE + Root_NADPH + Root_OXYGEN-MOLECULE + Root_PROTON => Root_CAFFEOYLQUINATE + Root_NADP + Root_WATER | cytosol | - | Root_GN7V-41511 | -
Root_MNXR107245_c: Root R RXN-2622 c | Root_CAFFEOYLQUINATE + Root_CO-A => Root_CAFFEOYL-COA + Root_QUINATE | cytosol | - | Root_GN7V-64351 or Root_GN7V-53575 or Root_GN7V-64695 or Root_GN7V-65366 or Root_GN7V-65445 or Root_GN7V-65910 | -
Root_MNXR107243_c: Root R CAFFEOYL-COA-O-METHYLTRANSFERASE-RXN c | Root_CAFFEOYL-COA + Root_S-ADENOSYLMETHIONINE => Root_ADENOSYL-HOMO-CYS + Root_FERULOYL-COA + Root_PROTON | cytosol | - | Root_GN7V-62489 or Root_GN7V-66006 or Root_GN7V-43417 or Root_GN7V-44088 or Root_GN7V-49716 or Root_GN7V-55094 or Root_GN7V-55471 or Root_GN7V-56146 or Root_GN7V-56670 or Root_GN7V-58831 or Root_GN7V-60969 or Root_GN7V-61761 or Root_GN7V-62361 or Root_GN7V-63765 | -
Root_MNXR95492_c: Root R ADENOSYLHOMOCYSTEINASE-RXN c | Root_ADENOSYL-HOMO-CYS + Root_WATER => Root_ADENOSINE + Root_HOMO-CYS | cytosol | - | Root_GN7V-42379 or Root_GN7V-46403 or Root_GN7V-58820 or Root_GN7V-62324 | -
Root_MNXR95456_c: Root R ADENOSINE-KINASE-RXN c | Root_ADENOSINE + Root_ATP => Root_ADP + Root_AMP + Root_PROTON | cytosol | - | Root_GN7V-66442 or Root_GN7V-49849 or Root_GN7V-51287 or Root_GN7V-51617 or Root_GN7V-52350 or Root_GN7V-53943 | -
Root_MNXR95450_c: Root R ADENYL-KIN-RXN c | Root_AMP + Root_ATP => 2 Root_ADP | cytosol | - | Root_GN7V-66511 or Root_GN7V-42186 or Root_GN7V-42576 or Root_GN7V-43034 or Root_GN7V-43101 or Root_GN7V-43222 or Root_GN7V-45076 or Root_GN7V-46322 or Root_GN7V-46627 or Root_GN7V-47378 or Root_GN7V-47649 or Root_GN7V-47889 or Root_GN7V-56104 or Root_GN7V-58443 or Root_GN7V-58456 or Root_GN7V-60018 or Root_GN7V-62314 or Root_GN7V-63430 or Root_GN7V-63706 or Root_GN7V-64152 | -
Root_MNXR101940_c: Root R DADPKIN-RXN c | Root_ATP + Root_DADP <=> Root_ADP + Root_DATP | cytosol | - | Root_GN7V-45814 or Root_GN7V-63860 | -
Root_BiomassRoot: Root R BiomassRoot | 51.9526 Root_4-AMINO-BUTYRATE + 38.0022 Root_5-OXOPROLINE + 102.342 Root_ALPHA-D-GALACTOSE + 1.89973 Root_ATP + 681.77 Root_BETA-D-FRUCTOSE + 1492.16 Root_CELLULOSE + 25.756 Root_CIT + 354.311 Root_CONIFERYL-ALCOHOL + 33.4682 Root_COUMARYL-ALCOHOL + 41.7734 Root_CYS + 48.6961 Root_Charged-ALA-tRNAs + 0.243643 Root_Charged-ASN-tRNAs + 36.5117 Root_Charged-ASP-tRNAs + 1.88307 Root_Charged-CYS-tRNAs + 25.4945 Root_Charged-GLN-tRNAs + 28.3815 Root_Charged-GLT-tRNAs + 47.9047 Root_Charged-GLY-tRNAs + 26.9478 Root_Charged-ILE-tRNAs + 36.2519 Root_Charged-LEU-tRNAs + 120.018 Root_Charged-LYS-tRNAs + 10.92 Root_Charged-MET-tRNAs + 23.9382 Root_Charged-PHE-tRNAs + 36.7461 Root_Charged-PRO-tRNAs + 35.0128 Root_Charged-SER-tRNAs + 29.8354 Root_Charged-THR-tRNAs + 0.188491 Root_Charged-TRP-tRNAs + 16.0322 Root_Charged-TYR-tRNAs + 37.0417 Root_Charged-VAL-tRNAs + 10.2585 Root_DATP + 6.28749 Root_DCTP + 6.28749 Root_DGTP + 75.8243 Root_FUM + 224.364 Root_GDP-L-GALACTOSE + 60.3337 Root_GDP-MANNOSE + 36.5521 Root_GLC + 82.6808 Root_GLT + 6.15095 Root_GLY + 1.89973 Root_GTP + 8.06783 Root_ILE + 142.759 Root_L-ALPHA-ALANINE + 45.6342 Root_L-ASPARTATE + 20.3366 Root_LEU + 18.2 Root LINOLEIC ACID + 6.71812 Root_LYS + 120.057 Root_MAL + 3.45466 Root_MET + 29.7473 Root_MYO-INOSITOL + 29.7473 Root_OLEATE-CPD + 24.8148 Root_PALMITATE + 3.976 Root_PHE + 9.98991 Root_PRO + 73.1291 Root_PUTRESCINE + 152.149 Root_RIBOSE-5P + 50.4591 Root_SER + 45.9482 Root_SINAPYL-ALCOHOL + 30.3845 Root STEARIC ACID + 4.43973 Root_SUCROSE + 5.95322 Root_SUC + 40.5179 Root_THR + 10.2585 Root_TTP + 21.3099 Root_TYR + 1066.36 Root_UDP-D-XYLOSE + 23.6161 Root_UDP-GLUCOSE + 250.408 Root_UDP-L-RHAMNOSE + 1.89973 Root_UTP + 12.4967 Root_VAL + 2227.82 Root_WATER => 48.6961 Root_ALA-tRNAs + 0.243643 Root_ASN-tRNAs + 36.5117 Root_ASP-tRNAs + Root_BiomassRoot + 0.899732 Root_CTP + 1.88307 Root_CYS-tRNAs + 284.697 Root_GDP + 25.4945 Root_GLN-tRNAs + 28.3815 Root_GLT-tRNAs + 47.9047 Root_GLY-tRNAs + 26.9478 Root_ILE-tRNAs + 36.2519 Root_LEU-tRNAs + 120.018 Root_LYS-tRNAs + 10.92 Root_MET-tRNAs + 23.9382 Root_PHE-tRNAs + 40.691 Root_PPI + 36.7461 Root_PRO-tRNAs + 1009.88 Root_PROTON + 35.0128 Root_SER-tRNAs + 29.8354 Root_THR-tRNAs + 0.188491 Root_TRP-tRNAs + 16.0322 Root_TYR-tRNAs + 1340.38 Root_UDP + 37.0417 Root_VAL-tRNAs | cytosol | - | - | -
Root_MNXR116054_c: Root R METHIONINE--TRNA-LIGASE-RXN c | Root_ATP + Root_MET-tRNAs + Root_MET + Root_PROTON => Root_AMP + Root_Charged-MET-tRNAs + Root_PPI | cytosol | - | Root_GN7V-44635 or Root_GN7V-55823 or Root_GN7V-43044 or Root_GN7V-55328 or Root_GN7V-57675 or Root_GN7V-61768 or Root_GN7V-63746 | -
Root_MNXR95824_c: Root R AMP-DEAMINASE-RXN c | Root_AMP + Root_PROTON + Root_WATER => Root_AMMONIUM + Root_IMP | cytosol | - | Root_GN7V-42770 or Root_GN7V-43779 or Root_GN7V-50643 or Root_GN7V-56224 or Root_GN7V-56329 or Root_GN7V-59325 or Root_GN7V-60614 | -
Root_MNXR100830_c: Root R IMP-DEHYDROG-RXN c | Root_IMP + Root_NAD + Root_WATER => Root_NADH + Root_PROTON + Root_XANTHOSINE-5-PHOSPHATE | cytosol | - | Root_GN7V-49813 or Root_GN7V-59130 | -
Root_RXN-10745-NAD_c: Root R RXN-10745-NAD c | Root_NADH + Root_OXYGEN-MOLECULE + Root_PROTON => Root_HYDROGEN-PEROXIDE + Root_NAD | cytosol | - | Root_GN7V-65412 or Root_GN7V-40491 or Root_GN7V-41966 or Root_GN7V-45885 or Root_GN7V-48192 or Root_GN7V-49317 or Root_GN7V-50188 or Root_GN7V-50569 or Root_GN7V-50851 or Root_GN7V-51779 or Root_GN7V-52398 or Root_GN7V-54261 or Root_GN7V-56857 or Root_GN7V-57414 or Root_GN7V-60306 or Root_GN7V-60887 or Root_GN7V-62266 or Root_GN7V-62557 | -
Root_RXN-12440_c: Root R RXN-12440 c | Root_ASCORBATE + Root_HYDROGEN-PEROXIDE + Root_PROTON => Root_L-DEHYDRO-ASCORBATE + 2 Root_WATER | cytosol | - | Root_GN7V-51371 or Root_GN7V-66646 or Root_GN7V-67004 or Root_GN7V-66229 or Root_GN7V-64993 or Root_GN7V-57833 or Root_GN7V-51428 or Root_GN7V-51969 or Root_GN7V-41889 or Root_GN7V-53242 or Root_GN7V-46867 or Root_GN7V-66899 or Root_GN7V-61834 or Root_GN7V-41364 or Root_GN7V-44035 or Root_GN7V-59729 or Root_GN7V-63811 or Root_GN7V-56637 | -
Root_MNXR138490_c: Root R 1.8.5.1-RXN c | 2 Root_GLUTATHIONE + Root_L-DEHYDRO-ASCORBATE => Root_ASCORBATE + Root_OXIDIZED-GLUTATHIONE + Root_PROTON | cytosol | - | Root_GN7V-48942 or Root_GN7V-52337 or Root_GN7V-63623 or Root_GN7V-64803 or Root_GN7V-65178 or Root_GN7V-65483 or Root_GN7V-65850 or Root_GN7V-65899 or Root_GN7V-66048 or Root_GN7V-66098 or Root_GN7V-66117 or Root_GN7V-66372 or Root_GN7V-66404 or Root_GN7V-66953 or Root_GN7V-67173 or Root_GN7V-63573 | -
Root_MNXR140566_c: Root R RXN-15598 c | Root_ASCORBATE + Root_IRON(III) => Root_CPD-318 + Root_IRON(II) | cytosol | - | Root_GN7V-64707 or Root_GN7V-64928 or Root_GN7V-65229 or Root_GN7V-65497 or Root_GN7V-65854 or Root_GN7V-65857 or Root_GN7V-66020 or Root_GN7V-66801 or Root_GN7V-67016 or Root_GN7V-67167 or Root_GN7V-67188 | -
Root_MNXR117620_c: Root R RXN-12541 c | 2 Root_IRON(II) + 2 Root_OXYGEN-MOLECULE => 2 Root_IRON(III) + 2 Root_SUPER-OXIDE | cytosol | - | - | -
Root_MNXR104498_c: Root R SUPEROX-DISMUT-RXN c | 2 Root_PROTON + 2 Root_SUPER-OXIDE => Root_HYDROGEN-PEROXIDE + Root_OXYGEN-MOLECULE | cytosol | - | Root_GN7V-44609 or Root_GN7V-45494 or Root_GN7V-46596 or Root_GN7V-47450 or Root_GN7V-48220 or Root_GN7V-53680 or Root_GN7V-56310 or Root_GN7V-56419 or Root_GN7V-58175 or Root_GN7V-59212 or Root_GN7V-60028 or Root_GN7V-60793 or Root_GN7V-63353 | -
Root_MNXR139712_c: Root R RXN-3521 c | 2 Root_ASCORBATE + Root_HYDROGEN-PEROXIDE + 2 Root_PROTON => 2 Root_CPD-318 + 2 Root_WATER | cytosol | - | Root_GN7V-64993 or Root_GN7V-66229 or Root_GN7V-66646 or Root_GN7V-66899 or Root_GN7V-67004 or Root_GN7V-41364 or Root_GN7V-41889 or Root_GN7V-44035 or Root_GN7V-46867 or Root_GN7V-51371 or Root_GN7V-51428 or Root_GN7V-51969 or Root_GN7V-53242 or Root_GN7V-56637 or Root_GN7V-57833 or Root_GN7V-59729 or Root_GN7V-61834 or Root_GN7V-63811 | -
Root_RXN-3522_c: Root R RXN-3522 c | 2 Root_CPD-318 + Root_NADPH => 2 Root_ASCORBATE + Root_NADP + Root_PROTON | cytosol | - | Root_GN7V-44811 or Root_GN7V-50498 | -
Root_MNXR140743_c: Root R RXN-3541 c | 4 Root_ASCORBATE + Root_OXYGEN-MOLECULE + 4 Root_PROTON => 4 Root_CPD-318 + 2 Root_WATER | cytosol | - | Root_GN7V-57447 or Root_GN7V-64865 or Root_GN7V-65132 or Root_GN7V-65763 or Root_GN7V-67081 or Root_GN7V-41165 or Root_GN7V-43327 or Root_GN7V-44413 or Root_GN7V-44943 or Root_GN7V-46078 or Root_GN7V-46284 or Root_GN7V-46719 or Root_GN7V-46888 or Root_GN7V-47961 or Root_GN7V-48323 or Root_GN7V-50015 or Root_GN7V-50126 or Root_GN7V-50339 or Root_GN7V-50827 or Root_GN7V-51494 or Root_GN7V-54886 or Root_GN7V-56941 or Root_GN7V-57451 or Root_GN7V-58255 or Root_GN7V-58366 or Root_GN7V-58802 or Root_GN7V-59112 or Root_GN7V-59662 or Root_GN7V-60330 or Root_GN7V-61726 or Root_GN7V-62304 | -
TRS_WATER | Root_WATER => Leave_WATER | cytosol | - | - | -
Leave_MNXR145610_c: Leave R MYO-INOSITOL-1OR-4-MONOPHOSPHATASE-RXN c | Leave_1-L-MYO-INOSITOL-1-P + Leave_WATER => Leave_MYO-INOSITOL + Leave_Pi | cytosol | - | Leave_GN7V-62723 or Leave_GN7V-47104 or Leave_GN7V-55181 or Leave_GN7V-60803 or Leave_GN7V-41122 or Leave_GN7V-57272 | -
Leave_MNXR145755_c: Leave R NADPYROPHOSPHAT-RXN c | Leave_NAD + Leave_WATER => Leave_AMP + Leave NICOTINAMIDE NUCLEOTIDE + 2 Leave_PROTON | cytosol | - | Leave_GN7V-43267 or Leave_GN7V-64801 or Leave_GN7V-65185 or Leave_GN7V-65201 or Leave_GN7V-66322 or Leave_GN7V-66737 or Leave_GN7V-66864 or Leave_GN7V-66881 or Leave_GN7V-66905 or Leave_GN7V-41469 or Leave_GN7V-42032 or Leave_GN7V-42049 or Leave_GN7V-42526 or Leave_GN7V-42929 or Leave_GN7V-43389 or Leave_GN7V-44283 or Leave_GN7V-44671 or Leave_GN7V-44698 or Leave_GN7V-48534 or Leave_GN7V-49658 or Leave_GN7V-49923 or Leave_GN7V-51401 or Leave_GN7V-51997 or Leave_GN7V-53226 or Leave_GN7V-53947 or Leave_GN7V-55222 or Leave_GN7V-55516 or Leave_GN7V-55631 or Leave_GN7V-55724 or Leave_GN7V-55761 or Leave_GN7V-56122 or Leave_GN7V-56133 or Leave_GN7V-57343 or Leave_GN7V-57560 or Leave_GN7V-58090 or Leave_GN7V-58403 or Leave_GN7V-59684 or Leave_GN7V-60786 or Leave_GN7V-60814 or Leave_GN7V-62248 | -
Leave_MNXR102525_c: Leave R PHOSPHOENOLPYRUVATE-PHOSPHATASE-RXN c | Leave_PHOSPHO-ENOL-PYRUVATE + Leave_WATER => Leave_PYRUVATE + Leave_Pi | cytosol | - | Leave_GN7V-49321 or Leave_GN7V-43544 or Leave_GN7V-42958 or Leave_GN7V-42150 or Leave_GN7V-46716 or Leave_GN7V-58640 | -
Leave_MNXR105306_c: Leave R RXN-13072 c | Leave_2-KETO-GLUTARAMATE + Leave_WATER => Leave_2-KETOGLUTARATE + Leave_AMMONIUM | cytosol | - | - | -
Leave_MNXR95160_c: Leave R 2-AMINOADIPATE-AMINOTRANSFERASE-RXN c | Leave_2-KETOGLUTARATE + Leave_CPD-468 => Leave_2K-ADIPATE + Leave_GLT | cytosol | - | - | -
Leave_MNXR101932_c: Leave R RXN-14220 c | Leave_DUDP + Leave_WATER => Leave_DUMP + Leave_PROTON + Leave_Pi | cytosol | - | - | -
Leave_MNXR96949_c: Leave R RXN-14455 c | Leave_ATP + Leave_WATER => Leave_ADP + Leave_PROTON + Leave_Pi | cytosol | - | Leave_GN7V-64328 or Leave_GN7V-63763 or Leave_GN7V-59912 or Leave_GN7V-41546 or Leave_GN7V-57903 or Leave_GN7V-59410 or Leave_GN7V-43329 or Leave_GN7V-44929 or Leave_GN7V-43906 or Leave_GN7V-57721 or Leave_GN7V-48088 | -
Leave_RXN-1461_c: Leave R RXN-1461 c | Leave_SUCROSE + Leave_WATER => Leave_ALPHA-GLUCOSE + Leave_BETA-D-FRUCTOSE | cytosol | - | Leave_GN7V-64654 or Leave_GN7V-64800 or Leave_GN7V-65382 or Leave_GN7V-65484 or Leave_GN7V-65620 or Leave_GN7V-65687 or Leave_GN7V-66198 or Leave_GN7V-66205 or Leave_GN7V-66635 or Leave_GN7V-66689 | -
Leave_MNXR152729_c: Leave R FRUCTOKINASE-RXN c | Leave_ATP + Leave_BETA-D-FRUCTOSE => Leave_ADP + Leave_FRUCTOSE-6P + Leave_PROTON | cytosol | - | Leave_GN7V-43253 or Leave_GN7V-57088 or Leave_GN7V-49822 or Leave_GN7V-41644 or Leave_GN7V-48590 or Leave_GN7V-64116 or Leave_GN7V-49301 or Leave_GN7V-53562 or Leave_GN7V-41806 or Leave_GN7V-42255 or Leave_GN7V-52535 or Leave_GN7V-65154 or Leave_GN7V-66647 or Leave_GN7V-42008 or Leave_GN7V-42034 or Leave_GN7V-43016 or Leave_GN7V-44554 or Leave_GN7V-44804 or Leave_GN7V-46338 or Leave_GN7V-48779 or Leave_GN7V-51426 or Leave_GN7V-54580 or Leave_GN7V-55152 or Leave_GN7V-56351 or Leave_GN7V-56680 or Leave_GN7V-56901 or Leave_GN7V-57910 or Leave_GN7V-57998 or Leave_GN7V-59246 or Leave_GN7V-62134 or Leave_GN7V-63455 | -
Leave_MNXR145521_c: Leave R MANNPISOM-RXN c | Leave_MANNOSE-6P <=> Leave_FRUCTOSE-6P | cytosol | - | Leave_GN7V-44271 or Leave_GN7V-50314 or Leave_GN7V-50721 or Leave_GN7V-62188 | -
Leave_MNXR145970_c: Leave R PGLUCISOM-RXN c | Leave_GLC-6-P <=> Leave_FRUCTOSE-6P | cytosol | - | Leave_GN7V-56508 or Leave_GN7V-49500 or Leave_GN7V-43227 or Leave_GN7V-59974 or Leave_GN7V-47550 | -
Leave_MNXR152238_c: Leave R SUCROSE-PHOSPHATE-SYNTHASE-RXN c | Leave_CPD-12575 + Leave_FRUCTOSE-6P => Leave_PROTON + Leave_SUCROSE-6P + Leave_UDP | cytosol | - | Leave_GN7V-41025 or Leave_GN7V-49679 or Leave_GN7V-51859 or Leave_GN7V-55512 or Leave_GN7V-56420 or Leave_GN7V-58914 or Leave_GN7V-60332 | -
Leave_MNXR146448_c: Leave R SUCROSE-PHOSPHATASE-RXN c | Leave_SUCROSE-6P + Leave_WATER => Leave_Pi + Leave_SUCROSE | cytosol | - | Leave_GN7V-42351 or Leave_GN7V-49921 or Leave_GN7V-57854 | -
TSR_SUCROSE | 0.25 Leave_ATP + Leave_SUCROSE + 0.25 Root_ATP => 0.25 Leave_ADP + 0.25 Leave_PROTON + 0.25 Leave_Pi + 0.25 Root_ADP + 0.25 Root_PROTON + 0.25 Root_Pi + Root_SUCROSE | cytosol | - | - | -
Root_MNXR152909_c: Root R 2.4.1.82-RXN c | Root_CPD-458 + Root_SUCROSE => Root_CPD-1099 + Root_MYO-INOSITOL | cytosol | - | Root_GN7V-44713 or Root_GN7V-56735 or Root_GN7V-58657 or Root_GN7V-54089 or Root_GN7V-56545 or Root_GN7V-55550 or Root_GN7V-48268 or Root_GN7V-53410 or Root_GN7V-48532 or Root_GN7V-53469 or Root_GN7V-52423 or Root_GN7V-60720 or Root_GN7V-58740 | -
Root_MNXR145276_c: Root R 2.4.1.123-RXN c | Root_CPD-14553 + Root_MYO-INOSITOL => Root_CPD-458 + Root_PROTON + Root_UDP | cytosol | - | Root_GN7V-41491 or Root_GN7V-54639 or Root_GN7V-56099 or Root_GN7V-57058 or Root_GN7V-58483 or Root_GN7V-62267 or Root_G-9692 | -
Root_MNXR144168_c: Root R SUCROSE-SYNTHASE-RXN c | Root_FRU + Root_UDP-GLUCOSE <=> Root_PROTON + Root_SUCROSE + Root_UDP | cytosol | - | Root_GN7V-40536 or Root_GN7V-45788 or Root_GN7V-52256 or Root_GN7V-53194 or Root_GN7V-56389 or Root_GN7V-58245 or Root_GN7V-60190 or Root_GN7V-60612 or Root_GN7V-60904 | -
Root_RXN-1461_c: Root R RXN-1461 c | Root_SUCROSE + Root_WATER => Root_ALPHA-GLUCOSE + Root_BETA-D-FRUCTOSE | cytosol | - | Root_GN7V-64654 or Root_GN7V-64800 or Root_GN7V-65382 or Root_GN7V-65484 or Root_GN7V-65620 or Root_GN7V-65687 or Root_GN7V-66198 or Root_GN7V-66205 or Root_GN7V-66635 or Root_GN7V-66689 | -
Root_MNXR152729_c: Root R FRUCTOKINASE-RXN c | Root_ATP + Root_BETA-D-FRUCTOSE => Root_ADP + Root_FRUCTOSE-6P + Root_PROTON | cytosol | - | Root_GN7V-43253 or Root_GN7V-57088 or Root_GN7V-49822 or Root_GN7V-41644 or Root_GN7V-48590 or Root_GN7V-64116 or Root_GN7V-49301 or Root_GN7V-53562 or Root_GN7V-41806 or Root_GN7V-42255 or Root_GN7V-52535 or Root_GN7V-65154 or Root_GN7V-66647 or Root_GN7V-42008 or Root_GN7V-42034 or Root_GN7V-43016 or Root_GN7V-44554 or Root_GN7V-44804 or Root_GN7V-46338 or Root_GN7V-48779 or Root_GN7V-51426 or Root_GN7V-54580 or Root_GN7V-55152 or Root_GN7V-56351 or Root_GN7V-56680 or Root_GN7V-56901 or Root_GN7V-57910 or Root_GN7V-57998 or Root_GN7V-59246 or Root_GN7V-62134 or Root_GN7V-63455 | -
Root_MNXR104238_c: Root R 1.5.1.8-RXN c | Root_2-KETOGLUTARATE + Root_LYS + Root_NADPH + Root_PROTON => Root_NADP + Root_SACCHAROPINE + Root_WATER | cytosol | - | Root_GN7V-48641 or Root_GN7V-59155 | -
Root_MNXR146786_c: Root R 1.5.1.9-RXN c | Root_NAD + Root_SACCHAROPINE + Root_WATER => Root_ALLYSINE + Root_GLT + Root_NADH + Root_PROTON | cytosol | - | Root_GN7V-48641 or Root_GN7V-59155 | -
Root_MNXR117737_c: Root R RXN-12754 c | Root_NADH + Root_WATER => Root_CPD0-2472 | cytosol | - | - | -
Root_MNXR113637_c: Root R RXN-12752 c | Root_CPD0-2472 <=> Root_CPD-653 | cytosol | - | Root_GN7V-51722 or Root_GN7V-65459 | -
Root_MNXR106402_c: Root R 4.2.1.93-RXN c | Root_ATP + Root_CPD-653 => Root_ADP + Root_NADH + Root_PROTON + Root_Pi | cytosol | - | Root_GN7V-65869 or Root_GN7V-65879 | -
Root_RXN0-5330-(NAD)_c: Root R RXN0-5330-(NAD) c | Root_NADH + Root_PROTON + Root_Ubiquinones => Root_NAD + Root_Ubiquinols | cytosol | - | Root_GN7V-58428 or Root_GN7V-45650 or Root_GN7V-63423 or Root_GN7V-44520 or Root_GN7V-62194 or Root_GN7V-62049 or Root_GN7V-43963 or Root_GN7V-43845 or Root_GN7V-55833 or Root_GN7V-61933 or Root_GN7V-42805 or Root_GN7V-41653 or Root_GN7V-47605 or Root_GN7V-53288 or Root_GN7V-64914 or Root_GN7V-64985 or Root_GN7V-65231 or Root_GN7V-65255 or Root_GN7V-65277 or Root_GN7V-65322 or Root_GN7V-65435 or Root_GN7V-65471 or Root_GN7V-66053 or Root_GN7V-66880 | -
Root_MNXR151528_c: Root R ALLYSINE-DEHYDROG-RXN c | Root_ALLYSINE + Root_NAD + Root_WATER => Root_CPD-468 + Root_NADH + 2 Root_PROTON | cytosol | - | - | -
Root_MNXR97779_c: Root R 2-DEHYDROPANTOATE-REDUCT-RXN c | Root_2-DEHYDROPANTOATE + Root_NADPH + Root_PROTON => Root_L-PANTOATE + Root_NADP | cytosol | - | - | -
Root_MNXR102345_c: Root R PANTOATE-BETA-ALANINE-LIG-RXN c | Root_ATP + Root_B-ALANINE + Root_L-PANTOATE => Root_AMP + Root_PANTOTHENATE + Root_PPI + Root_PROTON | cytosol | - | Root_GN7V-42423 or Root_GN7V-49893 | -
Root_MNXR153001_c: Root R RXN-12019 c | Root_AMP + Root_Ox-Thioredoxin + 2 Root_PROTON + Root_SO3 => Root_APS + Root_Red-Thioredoxin | cytosol | - | Root_GN7V-57753 or Root_GN7V-57103 or Root_GN7V-53124 | -
Root_MNXR106564_c: Root R ADENYLYLSULFATASE-RXN c | Root_APS + Root_WATER => Root_AMP + 2 Root_PROTON + Root_SULFATE | cytosol | - | Root_GN7V-45291 or Root_GN7V-55529 or Root_GN7V-53442 or Root_GN7V-57683 or Root_GN7V-40966 or Root_GN7V-65003 or Root_GN7V-65943 or Root_GN7V-66061 or Root_GN7V-66113 or Root_GN7V-66553 or Root_GN7V-66750 | -
Root_MNXR95841_c: Root R 2.7.7.1-RXN c | Root_ATP + Root NICOTINAMIDE NUCLEOTIDE + Root_PROTON => Root_NAD + Root_PPI | cytosol | - | Root_GN7V-67005 or Root_GN7V-41394 or Root_GN7V-46041 or Root_GN7V-51385 or Root_GN7V-56116 | -
Root_MNXR95191_c: Root R AMINOBUTDEHYDROG-RXN c | Root_4-AMINO-BUTYRALDEHYDE + Root_NAD + Root_WATER => Root_4-AMINO-BUTYRATE + Root_NADH + 2 Root_PROTON | cytosol | - | Root_GN7V-64493 or Root_GN7V-50376 or Root_GN7V-48797 | -
Root_MNXR145510_c: Root R 2.7.7.13-RXN c | Root_GTP + Root_MANNOSE-1P + Root_PROTON => Root_GDP-MANNOSE + Root_PPI | cytosol | - | Root_GN7V-42597 or Root_GN7V-46438 or Root_GN7V-47333 or Root_GN7V-51872 or Root_GN7V-54288 or Root_GN7V-60421 or Root_GN7V-60462 or Root_GN7V-63757 or Root_GN7V-64368 | -
Root_MNXR145099_c: Root R GDPMANDEHYDRA-RXN c | Root_GDP-MANNOSE => Root_GDP-4-DEHYDRO-6-DEOXY-D-MANNOSE + Root_WATER | cytosol | - | Root_GN7V-42885 or Root_GN7V-49966 | -
Root_MNXR97932_c: Root R 2PGADEHYDRAT-RXN c | Root_2-PG <=> Root_PHOSPHO-ENOL-PYRUVATE + Root_WATER | cytosol | - | Root_GN7V-67025 or Root_GN7V-44854 or Root_GN7V-46590 or Root_GN7V-47221 or Root_GN7V-49356 or Root_GN7V-49637 or Root_GN7V-50400 or Root_GN7V-51954 or Root_GN7V-52425 or Root_GN7V-54890 or Root_GN7V-55581 or Root_GN7V-62851 or Root_GN7V-64362 | -
Root_MNXR115230_c: Root R 3-CH3-2-OXOBUTANOATE-OH-CH3-XFER-RXN c | Root_2-KETO-ISOVALERATE + Root_METHYLENE-THF + Root_WATER => Root_2-DEHYDROPANTOATE + Root_THF | cytosol | - | Root_GN7V-53644 or Root_GN7V-55909 or Root_GN7V-56312 | -
Root_MNXR103368_c: Root R 3.1.3.74-RXN c | Root PYRIDOXAL PHOSPHATE + Root_WATER => Root_PYRIDOXAL + Root_Pi | cytosol | - | Root_GN7V-64664 or Root_GN7V-64792 or Root_GN7V-64830 or Root_GN7V-64856 or Root_GN7V-65036 or Root_GN7V-65099 or Root_GN7V-65276 or Root_GN7V-65544 or Root_GN7V-65714 or Root_GN7V-65716 or Root_GN7V-66131 or Root_GN7V-66426 or Root_GN7V-66597 or Root_GN7V-66619 or Root_GN7V-66730 or Root_GN7V-67069 or Root_GN7V-67131 or Root_GN7V-67228 or Root_GN7V-67273 | -
Root_MNXR103366_c: Root R PYRIDOXINE-4-DEHYDROGENASE-RXN c | Root_NADP + Root_PYRIDOXINE <=> Root_NADPH + Root_PROTON + Root_PYRIDOXAL | cytosol | - | Root_GN7V-47770 or Root_GN7V-58499 or Root_GN7V-65942 | -
Root_MNXR115678_c: Root R ALANINE--TRNA-LIGASE-RXN c | Root_ALA-tRNAs + Root_ATP + Root_L-ALPHA-ALANINE + Root_PROTON => Root_AMP + Root_Charged-ALA-tRNAs + Root_PPI | cytosol | - | Root_GN7V-65542 or Root_GN7V-67035 or Root_GN7V-47511 or Root_GN7V-52801 or Root_GN7V-56866 or Root_GN7V-64169 | -
Root_MNXR95940_c: Root R ARGDECARBOX-RXN c | Root_ARG + Root_PROTON => Root_AGMATHINE + Root_CARBON-DIOXIDE | cytosol | - | Root_GN7V-43021 or Root_GN7V-52890 or Root_GN7V-57005 | -
Root_MNXR115983_c: Root R ISOCITDEH-RXN c | Root_NADP + Root_THREO-DS-ISO-CITRATE <=> Root_2-KETOGLUTARATE + Root_CARBON-DIOXIDE + Root_NADPH | cytosol | - | Root_GN7V-41191 or Root_GN7V-41964 or Root_GN7V-49349 or Root_GN7V-50896 or Root_GN7V-54368 or Root_GN7V-59138 | -
Root_._c: Root R RXN0-5224 c | Root_HCO3 + Root_PROTON <=> Root_CARBON-DIOXIDE + Root_WATER | cytosol | - | - | -
Root_MNXR107497_c: Root R ALLANTOATE-DEIMINASE-RXN c | Root_ALLANTOATE + 2 Root_PROTON + Root_WATER <=> Root_AMMONIUM + Root_CARBON-DIOXIDE + Root_CPD0-2298 | cytosol | - | - | -
TRS_AMMONIUM | 0.25 Leave_ATP + Root_AMMONIUM + 0.25 Root_ATP => 0.25 Leave_ADP + Leave_AMMONIUM + 0.25 Leave_PROTON + 0.25 Leave_Pi + 0.25 Root_ADP + 0.25 Root_PROTON + 0.25 Root_Pi | cytosol | - | - | -
Root_MNXR115706_c: Root R ARGININE--TRNA-LIGASE-RXN c | Root_ARG-tRNAs + Root_ARG + Root_ATP + Root_PROTON => Root_AMP + Root_Charged-ARG-tRNAs + Root_PPI | cytosol | - | Root_GN7V-44795 or Root_GN7V-44963 or Root_GN7V-54401 or Root_GN7V-59835 or Root_GN7V-60250 | -
Root_MNXR115725_c: Root R ASPARAGINE--TRNA-LIGASE-RXN c | Root_ASN-tRNAs + Root_ASN + Root_ATP + Root_PROTON => Root_AMP + Root_Charged-ASN-tRNAs + Root_PPI | cytosol | - | Root_GN7V-44784 or Root_GN7V-46430 or Root_GN7V-50064 or Root_GN7V-50844 or Root_GN7V-53892 or Root_GN7V-56730 or Root_GN7V-60809 | -
Root_MNXR115727_c: Root R ASPARTATE--TRNA-LIGASE-RXN c | Root_ASP-tRNAs + Root_ATP + Root_L-ASPARTATE + Root_PROTON => Root_AMP + Root_Charged-ASP-tRNAs + Root_PPI | cytosol | - | Root_GN7V-41292 or Root_GN7V-41484 or Root_GN7V-45004 or Root_GN7V-53358 | -
Root_MNXR115795_c: Root R CYSTEINE--TRNA-LIGASE-RXN c | Root_ATP + Root_CYS-tRNAs + Root_CYS + Root_PROTON => Root_AMP + Root_Charged-CYS-tRNAs + Root_PPI | cytosol | - | Root_GN7V-43326 or Root_GN7V-44131 or Root_GN7V-44973 or Root_GN7V-52360 or Root_GN7V-55541 | -
Root_MNXR97039_c: Root R CYTIDEAM2-RXN c | Root_CYTIDINE + Root_PROTON + Root_WATER => Root_AMMONIUM + Root_URIDINE | cytosol | - | Root_GN7V-43648 or Root_GN7V-53945 or Root_GN7V-59444 or Root_GN7V-61024 | -
Root_MNXR96060_c: Root R ASNSYNA-RXN c | Root_AMMONIUM + Root_ATP + Root_L-ASPARTATE => Root_AMP + Root_ASN + Root_PPI + Root_PROTON | cytosol | - | Root_GN7V-64627 or Root_GN7V-65032 or Root_GN7V-45656 or Root_GN7V-47939 or Root_GN7V-52289 or Root_GN7V-53237 or Root_GN7V-56809 or Root_GN7V-60301 or Root_GN7V-62859 | -
Root_MNXR96056_c: Root R ASPARAGHYD-RXN c | Root_ASN + Root_WATER => Root_AMMONIUM + Root_L-ASPARTATE | cytosol | - | Root_GN7V-45075 or Root_GN7V-50587 or Root_GN7V-49592 or Root_GN7V-55296 or Root_GN7V-42716 or Root_GN7V-53100 or Root_GN7V-62762 | -
Root_MNXR115927_c: Root R GLUTAMATE-DEHYDROGENASE-NADP+-RXN c | Root_GLT + Root_NADP + Root_WATER <=> Root_2-KETOGLUTARATE + Root_AMMONIUM + Root_NADPH + Root_PROTON | cytosol | - | Root_GN7V-43745 or Root_GN7V-45912 or Root_GN7V-50276 or Root_GN7V-53809 or Root_GN7V-63547 or Root_GN7V-63988 | -
Root_MNXR100024_c: Root R GLUTAMINESYN-RXN c | Root_AMMONIUM + Root_ATP + Root_GLT => Root_ADP + Root_GLN + Root_PROTON + Root_Pi | cytosol | - | Root_GN7V-47920 or Root_GN7V-50185 or Root_GN7V-50283 or Root_GN7V-53236 or Root_GN7V-55666 or Root_GN7V-56667 or Root_GN7V-56833 or Root_GN7V-56947 or Root_GN7V-57534 or Root_GN7V-60144 or Root_GN7V-61211 or Root_GN7V-61885 or Root_GN7V-63540 or Root_GN7V-63589 | -
Root_MNXR152888_c: Root R FADSYN-RXN c | Root_ATP + Root_FMN + Root_PROTON => Root_FAD + Root_PPI | cytosol | - | Root_GN7V-49475 or Root_GN7V-59117 or Root_GN7V-61020 or Root_GN7V-62896 | -
Root_MNXR115926_c: Root R GLURS-RXN c | Root_ATP + Root_GLT-tRNAs + Root_GLT + Root_PROTON => Root_AMP + Root_Charged-GLT-tRNAs + Root_PPI | cytosol | - | Root_GN7V-66667 or Root_GN7V-40866 or Root_GN7V-41380 or Root_GN7V-50443 or Root_GN7V-52622 or Root_GN7V-61448 | -
Root_MNXR100098_c: Root R GLUTATHIONE-REDUCT-NADPH-RXN c | Root_NADPH + Root_OXIDIZED-GLUTATHIONE + Root_PROTON => 2 Root_GLUTATHIONE + Root_NADP | cytosol | - | Root_GN7V-65802 or Root_GN7V-67290 or Root_GN7V-43768 or Root_GN7V-49552 or Root_GN7V-51135 or Root_GN7V-58185 or Root_GN7V-60196 | -